Lactobacillus reuteri strain KLR2001 (Tjmoutinho/Lactobacillus): Histidine metabolism
Organism: Limosilactobacillus reuteri
4 reactions and 4 genes.
The model file names no subsystems; reactions are grouped by the subsystem or pathway that their identifiers have in BiGG, VMH, KEGG or MetaCyc, so a group may be only a fragment of its pathway.

1. beta-Alanyl-N(pai)-methyl-L-histidine hydrolase, EC 3.4.13.20, 3.4.13.5
   H2O + Anserine <-> beta-Alanine + 1-Methylhistidine  (cytosol)
   Genes: 1598_._293_._peg_._239

2. N-Formyl-L-aspartate amidohydrolase, EC 3.5.1.15, 3.5.1.8
   H2O + N-Formyl-L-aspartate <-> L-Aspartate + Formate  (cytosol)
   Genes: 1598_._293_._peg_._134

3. N-Formimino-L-glutamate formiminohydrolase, EC 3.5.3.8
   L-Glutamate + Formamide -> H2O + N-Formimino-L-glutamate  (cytosol)
   Genes: 1598_._293_._peg_._778

4. 5-Formiminotetrahydrofolate:L-glutamate N-formiminotransferase, EC 2.1.2.5
   L-Glutamate + 5-Formiminotetrahydrofolate <-> Tetrahydrofolate + N-Formimino-L-glutamate  (cytosol)
   Genes: 1598_._293_._peg_._1887